One subsystem of AGORA2 Salmonella enterica subsp enterica serovar Montevideo str 531954, a genome-scale metabolic model of Salmonella enterica subsp enterica serovar Montevideo str 531954, version 2.01: 16 reactions and 20 genes.

reaction | equation | compartment | EC | gene rule | PMID
ATP:2-deoxy-5-hydroxymethylcytidine-5-diphosphate phosphotransferase | 2-Deoxy-5-hydroxymethylcytidine-5-diphosphate + ATP <=> 2-Deoxy-5-hydroxymethylcytidine-5-triphosphate + ADP | cytosol | - | WP_000963846.1 | -
Cytosine Deaminase | cytosine + H2O + H+ => Ammonium + uracil | cytosol | 3.5.4.1 | SEEM954_RS22745 or WP_001180672.1 | -
Pyrimidine-Nucleoside Phosphorylase (Uracil) | phosphate + Uridine <=> alpha-D-Ribose 1-phosphate + uracil | cytosol | 2.4.2.2, 2.4.2.3 | WP_001182428.1 or WP_000045169.1 or SEEM954_RS25655 | -
dCTP aminohydrolase (dUMP-forming) | dCTP + 2 H2O => dUMP + Ammonium + Diphosphate | cytosol | - | WP_000553526.1 or SEEM954_RS37995 | -
5-Nucleotidase (dUMP) | dUMP + H2O => Deoxyuridine + phosphate | cytosol | 3.1.3.5, 3.1.3.89 | (SEEM954_RS26285 or SEEM954_RS29295) or SEEM954_RS40870 | -
Dihydropyrimidinase (5, 6-Dihydrouracil) | 5,6-dihydrouracil + H2O => N-carbamoyl-beta-alaninate + H+ | cytosol | 3.5.2.2 | SEEM954_RS39345 | -
Dihydropyrimidinase (Dihydrothymine) | 5,6-dihydrothymine + H2O => 3-Ureidoisobutyrate + H+ | cytosol | 3.5.2.2 | SEEM954_RS39345 | -
DUTP Diphosphatase | dUTP + H2O => dUMP + H+ + Diphosphate | cytosol | 3.6.1.-, 3.6.1.23, 3.6.1.9 | (SEEM954_RS24585 or WP_000976078.1) or (WP_001281933.1 or SEEM954_RS22135 or WP_001528832.1) | -
5-Methylcytosine aminohydrolase | 5-Methylcytosine + H2O + H+ => Ammonium + Thymine | cytosol | 3.5.4.1 | SEEM954_RS22745 or WP_001180672.1 | -
Thymidine Phosphorylase | phosphate + Thymidine <=> 2-Deoxy-D-ribose 1-phosphate + Thymine | cytosol | 2.4.2.2, 2.4.2.4 | WP_000477840.1 or SEEM954_RS28400 | -
5-Nucleotidase (UMP) | H2O + UMP => phosphate + Uridine | cytosol | 3.1.3.5 | SEEM954_RS26285 or SEEM954_RS29295 | -
5-Nucleotidase (dCMP) | dCMP + H2O => Deoxycytidine + phosphate | cytosol | 3.1.3.5, 3.1.3.89 | SEEM954_RS29295 or SEEM954_RS26285 | -
Deoxycytidine Deaminase | Deoxycytidine + H2O + H+ => Deoxyuridine + Ammonium | cytosol | 3.5.4.5 | (SEEM954_RS37995 or WP_000553526.1) or SEEM954_RS29435 | -
5-Nucleotidase (CMP) | CMP + H2O => Cytidine + phosphate | cytosol | 3.1.3.5, 3.1.3.91 | SEEM954_RS26285 or SEEM954_RS29295 | -
Cytidine Deaminase | Cytidine + H2O + H+ => Ammonium + Uridine | cytosol | 3.5.4.5 | (WP_000553526.1 or SEEM954_RS37995) or SEEM954_RS29435 | -
5-Nucleotidase (dTMP) | dTMP + H2O => phosphate + Thymidine | cytosol | 3.1.3.35, 3.1.3.5, 3.1.3.89 | SEEM954_RS29295 or SEEM954_RS26285 | -

Genes: WP_000963846.1, SEEM954_RS22745, WP_001180672.1, WP_000553526.1, SEEM954_RS37995, SEEM954_RS29435, SEEM954_RS39345, SEEM954_RS24585, WP_000976078.1, WP_001281933.1, SEEM954_RS22135, WP_001528832.1, SEEM954_RS26285, SEEM954_RS29295, SEEM954_RS40870, WP_001182428.1, WP_000045169.1, SEEM954_RS25655, WP_000477840.1, SEEM954_RS28400

Subsystem: Pyrimidine catabolism